One subsystem of AGORA2 Escherichia coli 541 1, a genome-scale metabolic model of Escherichia coli 541 1, version 2.01: 9 reactions and 20 genes.

- Acetyl-CoA + L-glutamate -> N-acetyl-L-glutamate(2-) + Coenzyme A + proton in the cytosol. N-acetylglutamate synthase (EC 2.3.1.1), encoded by 752786.3.689_1.peg.
- N(2)-acetyl-L-ornithine + Water <-> Acetate + Ornithine in the cytosol. Acetylornithine deacetylase, reversible (EC 3.5.1.14, 3.5.1.16), encoded by 752786.3.1684_14.peg or 752786.3.183_8.peg or 752786.3.3777_10.peg or 752786.3.503_14.peg.
- L-arginine + Glycine <-> guanidinoacetic acid + Ornithine in the cytosol. Glycine Amidinotransferase, Cytosolic (EC 2.1.4.1), encoded by EC5411_RS13295 or WP_000130189.1 or EC5411_RS09620 or EC5411_RS10635 or EC5411_RS02145.
- Carbamoyl phosphate + Ornithine <-> L-citrulline + proton + hydrogenphosphate in the cytosol. ornithine carbamoyltransferase (EC 2.1.3.3), encoded by 752786.3.3136_21.peg.
- proton + Ornithine -> Carbon dioxide + Putrescine in the cytosol. Ornithine Decarboxylase (EC 4.1.1.17), encoded by (EC5411_RS19835 or WP_001297242.1 or WP_000839764.1 or EC5411_RS11845) or (EC5411_RS20485 or WP_001120711.1).
- S-Adenosylmethioninamine + Putrescine -> 5-Methylthioadenosine + proton + Spermidine in the cytosol. Spermidine Synthase (EC 2.5.1.16), encoded by EC5411_RS10140.
- 2-acetamido-5-oxopentanoate + Nicotinamide adenine dinucleotide phosphate + hydrogenphosphate <-> N-acetyl-L-gamma-glutamyl phosphate(3-) + proton + Nicotinamide adenine dinucleotide phosphate - reduced in the cytosol. N-acetyl-g-glutamyl-phosphate reductase (EC 1.2.1.38), encoded by 752786.3.2709.peg.
- L-Glutamate 5-semialdehyde -> 1-Pyrroline-5-carboxylate + Water + proton in the cytosol. L-Glutamate 5-Semialdehyde Dehydratase (Spontaneous), no gene assigned.
- L-glutamine + Pyruvate -> 2-oxoglutaramate + L-alanine in the cytosol. L-Glutamine:Pyruvate Aminotransferase (EC 2.6.1.15), encoded by WP_000069226.1.

Subsystem: Urea cycle